SRR9222477.asm1 (Gibbons-Lab/2021_microbiome_course_data): Metabolite Repair
Organism: an organism or community that the file does not name
8 reactions and 2 genes.
The model file names no subsystems; reactions are grouped by the subsystem or pathway that their identifiers have in BiGG, VMH, KEGG or MetaCyc, so a group may be only a fragment of its pathway.

reaction | equation | compartment | EC | gene rule | PMID
NADH hydratase | H2O + Nicotinamide adenine dinucleotide - reduced => (R)-NADHX | cytosol | - | k141_69_55 (can also be spontaneous) | -
NADHX epimerase | Adenosine 5'-(3-{5-[(2S)-5-carbamoyl-2-hydroxy-3,4-dihydropyridin-1-yl]-5-deoxy-?-D-ribofuranosyl} dihydrogen diphosphate) <=> (R)-NADHX | cytosol | - | k141_61_179 | -
NADH hydratase | H2O + Nicotinamide adenine dinucleotide - reduced => Adenosine 5'-(3-{5-[(2S)-5-carbamoyl-2-hydroxy-3,4-dihydropyridin-1-yl]-5-deoxy-?-D-ribofuranosyl} dihydrogen diphosphate) | cytosol | - | k141_69_55 (can also be spontaneous) | -
NADHX dehydratase | ADP + Adenosine 5'-(3-{5-[(2S)-5-carbamoyl-2-hydroxy-3,4-dihydropyridin-1-yl]-5-deoxy-?-D-ribofuranosyl} dihydrogen diphosphate) => AMP + H+ + Nicotinamide adenine dinucleotide - reduced + Phosphate | cytosol | - | k141_61_179 | -
NADPH hydratase | H2O + Nicotinamide adenine dinucleotide phosphate - reduced => (R)-NADPHX | cytosol | - | k141_69_55 (can also be spontaneous) | -
NADPHX epimerase | (R)-NADPHX <=> (S)-NADPHX | cytosol | - | k141_61_179 | -
NADPHX dehydratase | ADP + (S)-NADPHX => AMP + H+ + Nicotinamide adenine dinucleotide phosphate - reduced + Phosphate | cytosol | - | k141_61_179 | -
NADPH hydratase | H2O + Nicotinamide adenine dinucleotide phosphate - reduced => (S)-NADPHX | cytosol | - | k141_69_55 (can also be spontaneous) | -

Genes: k141_69_55, k141_61_179